AGORA2 Escherichia coli TW06591: Plant polysaccharide degradation
Organism: Escherichia coli TW06591
3 reactions and 1 gene.

1. a-galactosidase (melibiose) (GALS3), EC 3.2.1.22
   H2O + Melibiose → D-Galactose + D-glucose  (cytosol)
   Genes: ECTW06591_RS02615

2. a-galactosidase (stachyose) (STYSGH), EC 3.2.1.22
   H2O + Stachyose ⇌ D-Galactose + Raffinose  (cytosol)
   Genes: ECTW06591_RS02615

3. Raffinose galactohydrolase (RAFGH), EC 3.2.1.22
   H2O + Raffinose → D-Galactose + Sucrose  (cytosol)
   Genes: ECTW06591_RS02615